One subsystem of 28133.89 (emmamglass/ProbioticsAndWomensHealth), a genome-scale metabolic model of Prevotella nigrescens: 19 reactions and 11 genes.
The model file names no subsystems; reactions are grouped by the subsystem or pathway that their identifiers have in BiGG, VMH, KEGG or MetaCyc, so a group may be only a fragment of its pathway.
The model names genes by KEGG entries, such as aqa:D1815_04455. These are probably homologs, not this organism's own genes.

- 2-Octaprenyl-3-methyl-5-hydroxy-6-methoxy-1,4-benzoquinone + S-Adenosyl-L-methionine ⇌ S-Adenosyl-homocysteine + Ubiquinone-8 + 3 H+ in the cytosol. R05614 (EC 2.1.1.64), encoded by aqa:D1815_04455.
- 2-Octaprenyl-6-hydroxyphenol + S-Adenosyl-L-methionine ⇌ 2-Octaprenyl-6-methoxyphenol + S-Adenosyl-homocysteine + H+ in the cytosol. S-Adenosyl-L-Methionine:3-(All-Trans-Octaprenyl)Benzene-1,2-Diol 2-O-Methyltransferase (EC 2.1.1.222), encoded by aqa:D1815_04455.
- 3-Polyprenylcatechol + S-Adenosyl-L-methionine ⇌ 2-Polyprenyl-6-methoxyphenol + S-Adenosyl-homocysteine + H+ in the cytosol. S-Adenosyl-L-Methionine:3-Polyprenylcatechol 1-O-Methyltransferase; (EC 2.1.1.-, 2.1.1.222), encoded by aqa:D1815_04455.
- 2-Polyprenyl-3-methyl-5-hydroxy-6-methoxy-1,4-benzoquinone + S-Adenosyl-L-methionine ⇌ S-Adenosyl-homocysteine + Q in the cytosol. R08781 (EC 2.1.1.114, 2.1.1.64), encoded by aqa:D1815_04455.
- 2-Polyprenyl-6-methoxy-1,4-benzoquinone + S-Adenosyl-L-methionine ⇌ 2-Polyprenyl-3-methyl-6-methoxy-1,4-benzoquinone + S-Adenosyl-homocysteine + H+ in the cytosol. R08774 (EC 2.1.1.201), encoded by pit:PIN17_A1649.
- S-Adenosyl-L-methionine + 2dmmq7 ⇌ mql7 + S-Adenosyl-homocysteine + H+ in the cytosol. S-Adenosyl-L-Methione:Demethylmenaquinone Methyltransferase (EC 2.1.1.163), encoded by pit:PIN17_A1649.
- Demethylmenaquinol + S-Adenosyl-L-methionine ⇌ Menaquinol + S-Adenosyl-homocysteine + H+ in the cytosol. S-adenosyl-L-methione:demethylmenaquinol methyltransferase (EC 2.1.1.163), encoded by pit:PIN17_A1649.
- SHCHC → Succinylbenzoate + H2O in the cytosol. (1R,6R)-6-hydroxy-2-succinylcyclohexa-2,4-diene-1-carboxylate hydrolyase (2-succinylbenzoate-forming) (EC 4.2.1.113), encoded by pmz:HMPREF0659_A6052.
- Succinylbenzoate + ATP + CoA → Succinylbenzoyl-CoA + PPi + AMP + H+ in the cytosol. O-Succinylbenzoate:CoA ligase (AMP-forming) (EC 6.2.1.26), encoded by pit:PIN17_A1102.
- Succinylbenzoyl-CoA + H+ ⇌ 1,4-Dihydroxy-2-naphthoyl-CoA + H2O in the cytosol. Naphthoate Synthase (EC 4.1.3.36), encoded by pit:PIN17_A1104.
- H2O + 1,4-Dihydroxy-2-naphthoyl-CoA → CoA + H+ + 1-4-Dihydroxy-2-naphthoate in the cytosol. 1,4-dihydroxy-2-naphthoyl-CoA hydrolase (EC 3.1.2.28), encoded by pit:PIN17_A1107.
- 1-4-Dihydroxy-2-naphthoate + Phytyl diphosphate → Demethylphylloquinone + CO2 + PPi + 2 H+ in the cytosol. rxn04673 (EC 2.5.1.-), encoded by pit:PIN17_A1490.
- S-Adenosyl-L-methionine + Demethylphylloquinone → Vitamin K1 + S-Adenosyl-homocysteine + H+ in the cytosol. rxn04674 (EC 2.1.1.163), encoded by pit:PIN17_A1649.
- Chorismate ⇌ Isochorismate in the cytosol. Menf (EC 5.4.4.2, 5.4.99.6), encoded by pit:PIN17_A1106.
- 2-Oxoglutarate + H+ + Isochorismate → 2-Succinyl-5-enolpyruvyl-6-hydroxy-3-cyclohexene-1-carboxylate + CO2 in the cytosol. Sephchc Synthase (EC 2.2.1.9), encoded by pit:PIN17_A1105.
- 2-Octaprenyl-6-methoxy-1,4-benzoquinone + S-Adenosyl-L-methionine → 2-Octaprenyl-3-methyl-6-methoxy-1,4-benzoquinone + S-Adenosyl-homocysteine + H+ in the cytosol. rxn03397_c (EC 2.1.1.201), encoded by pit:PIN17_A1649.
- 4-Hydroxybenzoyl-CoA + H2O → CoA + H+ + 4-Hydroxybenzoate in the cytosol. 4-Hydroxybenzoyl-CoA hydrolase (EC 3.1.2.23), encoded by mlq:ASQ50_20260.
- 4-Hydroxybenzoate + Farnesylfarnesylgeraniol → 3-Octaprenyl-4-hydroxybenzoate + PPi + H+ in the cytosol. All-Trans-Octaprenyl-Diphosphate:4-Hydroxybenzoate 3-Octaprenyltransferase (EC 2.5.1.-, 2.5.1.39), encoded by rty:RT0681.
- Polyprenyl diphosphate + 4-Hydroxybenzoate ⇌ 4-Hydroxy-3-polyprenylbenzoate + PPi + H+ in the cytosol. Polyisopentenylpyrolinate:4-hydroxybenzoate nonaprenyltransferase (EC 2.5.1.-, 2.5.1.39), encoded by rty:RT0681.

Genes: pit:PIN17_A1490, pit:PIN17_A1104, aqa:D1815_04455, rty:RT0681, pmz:HMPREF0659_A6052, pit:PIN17_A1106, pit:PIN17_A1107, pit:PIN17_A1105, pit:PIN17_A1102, pit:PIN17_A1649, mlq:ASQ50_20260

Subsystem: Ubiquinone and other terpenoid-quinone biosynthesis